One subsystem of AGORA2 Escherichia coli KTE83, a genome-scale metabolic model of Escherichia coli KTE83, version 2.01: 29 reactions and 34 genes.

1. 4-amino-4-deoxychorismate synthase, EC 2.6.1.85
   chorismate + L-glutamine => 4-amino-4-deoxychorismate + L-glutamate  (cytosol)
   Genes: 1182689.3.2101_22.peg or 1182689.3.3892_21.peg

2. 4-aminobenzoate synthase, EC 4.1.3.38
   4-amino-4-deoxychorismate => 4-Aminobenzoate + H+ + Pyruvate  (cytosol)
   Genes: 1182689.3.1185.peg

3. dihydropteroate synthase, EC 2.5.1.15
   2-Amino-4-hydroxy-6-hydroxymethyl-7,8-dihydropteridine + 4-Aminobenzoate => Dihydropteroate + H2O  (cytosol)
   Genes: (WP_000764731.1 or A1W1_RS04075) or WP_000445212.1

4. dihydrofolate synthase, EC 6.3.2.12
   ATP + Dihydropteroate + L-glutamate => ADP + 7,8-Dihydrofolate + H+ + phosphate  (cytosol)
   Genes: 1182689.3.2751_11_19.peg

5. dihydrofolate reductase, EC 1.5.1.3
   7,8-Dihydrofolate + NADP+ <=> Folate + NADPH  (cytosol)
   Genes: A1W1_RS12760 or (A1W1_RS0125355 or A1W1_RS0125000 or WP_000624375.1)

6. Dihydrofolate Reductase, EC 1.5.1.3
   7,8-Dihydrofolate + H+ + NADPH <=> NADP+ + 5,6,7,8-Tetrahydrofolate  (cytosol)
   Genes: 1182689.3.3065_12.peg or 1182689.3.5131_12.peg

7. 5-Formyltetrahydrofolate:L-glutamate N-formiminotransferase
   5-formyltetrahydrofolate(2-) + L-glutamate <=> H+ + N-Formyl-L-glutamate + 5,6,7,8-Tetrahydrofolate  (cytosol)
   Genes: A1W1_RS03590 or WP_000004443.1

8. TetrahydrofolateL-glutamate gamma-ligase (ADP-forming), EC 6.3.2.17
   ATP + L-glutamate + 5,6,7,8-Tetrahydrofolate => ADP + H+ + phosphate + Tetrahydrofolyl-[Glu](2)  (cytosol)
   Genes: 1182689.3.2751_11_19.peg

9. Glutamate formiminotransferase (EC 2.1.2.5) @ Glutamate formyltransferase
   5-Formiminotetrahydrofolate + L-glutamate <=> N-Formimidoyl-L-glutamate + H+ + 5,6,7,8-Tetrahydrofolate  (cytosol)
   Genes: A1W1_RS03590 or WP_000004443.1

10. Glycine Cleavage System, EC 2.1.2.10
   Glycine + NAD+ + 5,6,7,8-Tetrahydrofolate => CO2 + 5,10-Methylenetetrahydrofolate + NADH + Ammonium  (cytosol)
   Genes: A1W1_RS07845 or WP_001028614.1

11. methylenetetrahydrofolate reductase NADPH2, EC 1.5.1.20
   5-Methyltetrahydrofolate + NADP+ <=> 2 H+ + 5,10-Methylenetetrahydrofolate + NADPH  (cytosol)
   Genes: A1W1_RS00130 or WP_000007512.1

12. Methylenetetrahydrofolate Dehydrogenase (NADP), EC 1.5.1.5
   5,10-Methylenetetrahydrofolate + NADP+ <=> 5,10-Methenyltetrahydrofolate + NADPH  (cytosol)
   Genes: A1W1_RS19205 and A1W1_RS19205

13. aminomethyltransferase
   5-formyltetrahydrofolate(2-) + H+ <=> H2O + 5,10-Methenyltetrahydrofolate  (cytosol)
   Genes: A1W1_RS07845 or WP_001028614.1

14. Methenyltetrahydrofolate Cyclohydrolase, EC 3.5.4.9
   H2O + 5,10-Methenyltetrahydrofolate <=> 10-Formyltetrahydrofolate + H+  (cytosol)
   Genes: A1W1_RS19205 and A1W1_RS19205

15. Folylpolyglutamate Synthetase (10Fthf), EC 6.3.2.17
   10-Formyltetrahydrofolate + ATP + 4 L-glutamate => 10-formyltetrahydrofolate-[Glu](5) + ADP + 3 H2O + H+ + phosphate  (cytosol)
   Genes: A1W1_RS08630 and A1W1_RS08630

16. formyltetrahydrofolate deformylase, EC 3.5.1.10
   10-Formyltetrahydrofolate + H2O => Formate + H+ + 5,6,7,8-Tetrahydrofolate  (cytosol)
   Genes: WP_000555849.1 or A1W1_RS14875

17. rxn03005
   N2-Formyl-N1-(5-phospho-D-ribosyl)glycinamide + 2 H+ + 5,6,7,8-Tetrahydrofolate <=> N1-(5-Phospho-D-ribosyl)glycinamide + H2O + 5,10-Methenyltetrahydrofolate  (cytosol)
   Genes: WP_001028614.1 or A1W1_RS07845

18. dihydropteroate synthase, EC 2.5.1.15
   2-Amino-4-hydroxy-6-hydroxymethyl-7,8-dihydropteridine diphosphate + 4-Aminobenzoate => Dihydropteroate + Diphosphate  (cytosol)
   Genes: 1182689.3.3735.peg

19. alkaline phosphatase (Dihydroneopterin), EC 3.1.3.1
   7,8-dihydroneopterin 3-triphosphate(4-) + 3 H2O => Dihydroneopterin + 2 H+ + 3 phosphate  (cytosol)
   Genes: A1W1_RS19945 or WP_000814390.1

20. dihydroneopterin aldolase, EC 4.1.2.25
   Dihydroneopterin => 2-Amino-4-hydroxy-6-hydroxymethyl-7,8-dihydropteridine + glycolaldehyde  (cytosol)
   Genes: 1182689.3.3613_7.peg

21. 2-amino-4-hydroxy-6-hydroxymethyldihydropteridine diphosphokinase, EC 2.7.6.3
   2-Amino-4-hydroxy-6-hydroxymethyl-7,8-dihydropteridine + ATP => 2-Amino-4-hydroxy-6-hydroxymethyl-7,8-dihydropteridine diphosphate + AMP + H+  (cytosol)
   Genes: 1182689.3.5227.peg

22. Meso-diaminopimelate D-dehydrogenase, EC 1.4.1.16
   meso-2,6-Diaminoheptanedioate + H2O + NADP+ <=> H+ + L-2-Amino-6-oxopimelate + NADPH + Ammonium  (cytosol)
   Genes: 1182689.3.3260.peg

23. Dihydroneopterin triphosphate pyrophosphatase, EC 3.6.1.-
   7,8-dihydroneopterin 3-triphosphate(4-) + H2O => Dihydroneopterin monophosphate + H+ + Diphosphate  (cytosol)

24. Dihydroneopterin monophosphate dephosphorylase, EC 3.6.1.-
   Dihydroneopterin monophosphate + H2O => Dihydroneopterin + phosphate  (cytosol)

25. 5-Formethyltetrahydrofolate Cyclo-Ligase, EC 6.3.3.2
   5-formyltetrahydrofolate(2-) + ATP => ADP + 5,10-Methenyltetrahydrofolate + phosphate  (cytosol)
   Genes: A1W1_RS05795 or WP_000192751.1

26. GTP 7, 8-8, 9-Dihydrolase, EC 3.5.4.16
   GTP + H2O => Formamidopyrimidine nucleoside triphosphate  (cytosol)
   Genes: A1W1_RS09435 or (A1W1_RS01490 or WP_001065715.1)

27. Formamidopyrimidine Nucleoside Triphosphate 7, 8-8, 9-Dihydrolase, EC 3.5.4.16
   Formamidopyrimidine nucleoside triphosphate + H2O => 2,5-Diaminopyrimidine nucleoside triphosphate + Formate + H+  (cytosol)
   Genes: A1W1_RS09435 or (WP_001065715.1 or A1W1_RS01490)

28. GTP 7, 8-8, 9-Dihydrolase, EC 3.5.4.16
   2,5-Diaminopyrimidine nucleoside triphosphate => 2,5-Diamino-6-(5-triphosphoryl-3,4-trihydroxy-2-oxopentyl)- amino-4-oxopyrimidine  (cytosol)
   Genes: A1W1_RS09435 or (A1W1_RS01490 or WP_001065715.1)

29. 2-Amino-4-Hydroxy-6- (Erythro-1, 2, 3-Trihydroxypropyl) Dihydropteridine Triphosphate 7, 8-8, 9-Dihydrolase, EC 3.5.4.16
   7,8-dihydroneopterin 3-triphosphate(4-) + H2O => 2,5-Diamino-6-(5-triphosphoryl-3,4-trihydroxy-2-oxopentyl)- amino-4-oxopyrimidine  (cytosol)
   Genes: A1W1_RS09435 or (A1W1_RS01490 or WP_001065715.1)

Subsystem: Folate metabolism